META-1 (Salb-GEM), a genome-scale metabolic model of Streptomyces albus J1074: subsystems with one or two reactions (part 2 of 6)

glucose and glucose-1-phosphate degradation
- ATP + D-Glucose -> ADP + D-glucose-6-phosphate + H+ in the system. glucokinase;alpha-D-glucopyranose 6-kinase;ATP:D-glucose 6-phosphotransferase;hexokinase (EC 2.7.1.1, 2.7.1.2), encoded by AGI86488.1 or AGI86797.1 or AGI86955.1 or AGI87175.1 or AGI87302.1 or AGI87559.1 or AGI88778.1 or AGI91076.1 or AGI91910.1.
- alpha-D-glucopyranose 1-phosphate <-> D-glucose-6-phosphate in the system. phosphoglucomutase;alpha-phosphoglucomutase (EC 5.4.2.2), encoded by AGI90346.1 or AGI91888.1.

trehalose degradation II (cytosolic)
- ATP + D-Glucose -> ADP + D-glucose-6-phosphate + H+ in the system. glucokinase;alpha-D-glucopyranose 6-kinase;ATP:D-glucose 6-phosphotransferase;hexokinase (EC 2.7.1.1, 2.7.1.2), encoded by AGI86488.1 or AGI86797.1 or AGI86955.1 or AGI87175.1 or AGI87302.1 or AGI87559.1 or AGI88778.1 or AGI91076.1 or AGI91910.1.

trehalose degradation IV
- ATP + D-Glucose -> ADP + D-glucose-6-phosphate + H+ in the system. glucokinase;alpha-D-glucopyranose 6-kinase;ATP:D-glucose 6-phosphotransferase;hexokinase (EC 2.7.1.1, 2.7.1.2), encoded by AGI86488.1 or AGI86797.1 or AGI86955.1 or AGI87175.1 or AGI87302.1 or AGI87559.1 or AGI88778.1 or AGI91076.1 or AGI91910.1.

trehalose degradation I (low osmolarity)
- alpha,alpha-trehalose 6-phosphate + H2O -> D-glucose-6-phosphate + D-Glucose in the system. trehalose-6-phosphate hydrolase (EC 3.2.1.93), encoded by AGI87429.1 or AGI90969.1.
- ATP + D-Glucose -> ADP + D-glucose-6-phosphate + H+ in the system. glucokinase;alpha-D-glucopyranose 6-kinase;ATP:D-glucose 6-phosphotransferase;hexokinase (EC 2.7.1.1, 2.7.1.2), encoded by AGI86488.1 or AGI86797.1 or AGI86955.1 or AGI87175.1 or AGI87302.1 or AGI87559.1 or AGI88778.1 or AGI91076.1 or AGI91910.1.

sucrose degradation III (sucrose invertase)
- ATP + D-Glucose -> ADP + D-glucose-6-phosphate + H+ in the system. glucokinase;alpha-D-glucopyranose 6-kinase;ATP:D-glucose 6-phosphotransferase;hexokinase (EC 2.7.1.1, 2.7.1.2), encoded by AGI86488.1 or AGI86797.1 or AGI86955.1 or AGI87175.1 or AGI87302.1 or AGI87559.1 or AGI88778.1 or AGI91076.1 or AGI91910.1.
- D-glucose-6-phosphate <-> beta-D-fructofuranose 6-phosphate in the system. phosphohexose isomerase;phosphoglucose isomerase;glucose-6-phosphate isomerase;Glucose-6-phosphate isomerase;glucose 6-phosphate isomerase (EC 5.3.1.9), encoded by AGI91245.1.

trehalose degradation V
- ATP + D-Glucose -> ADP + D-glucose-6-phosphate + H+ in the system. glucokinase;alpha-D-glucopyranose 6-kinase;ATP:D-glucose 6-phosphotransferase;hexokinase (EC 2.7.1.1, 2.7.1.2), encoded by AGI86488.1 or AGI86797.1 or AGI86955.1 or AGI87175.1 or AGI87302.1 or AGI87559.1 or AGI88778.1 or AGI91076.1 or AGI91910.1.
- alpha-D-glucopyranose 1-phosphate <-> D-glucose-6-phosphate in the system. phosphoglucomutase;alpha-phosphoglucomutase (EC 5.4.2.2), encoded by AGI90346.1 or AGI91888.1.

GDP-glucose biosynthesis
- ATP + D-Glucose -> ADP + D-glucose-6-phosphate + H+ in the system. glucokinase;alpha-D-glucopyranose 6-kinase;ATP:D-glucose 6-phosphotransferase;hexokinase (EC 2.7.1.1, 2.7.1.2), encoded by AGI86488.1 or AGI86797.1 or AGI86955.1 or AGI87175.1 or AGI87302.1 or AGI87559.1 or AGI88778.1 or AGI91076.1 or AGI91910.1.
- alpha-D-glucopyranose 1-phosphate <-> D-glucose-6-phosphate in the system. phosphoglucomutase;alpha-phosphoglucomutase (EC 5.4.2.2), encoded by AGI90346.1 or AGI91888.1.

type I lipoteichoic acid biosynthesis (S. aureus)
- alpha-D-glucopyranose 1-phosphate + H+ + UTP <-> UDP-alpha-D-glucose + diphosphate in the system. UTP-glucose-1-phosphate uridylyltransferase;UTP--glucose-1-phosphate uridylyltransferase;UDP-glucose pyrophosphorylase;UTPmdashglucose-1-phosphate uridylyltransferase;UTP:glucose-1-phosphate uridylyltransferase;UDP-galactose/glucose pyrophosphorylase;UDP-D-glucose pyrophosphorylase (EC 2.7.7.64, 2.7.7.9), encoded by AGI88504.1. PMID 16829585.
- CTP + 1-acyl-2-hexadecenoyl-sn-glycero-3-phosphate + H+ -> CDP-DAG + diphosphate in the system. phosphatidate cytidylyltransferase;CTP:phosphatidate cytidyltransferase;CDP-diacylglycerol synthase (EC 2.7.7.41), encoded by AGI87590.1.

UDP-alpha-D-glucose biosynthesis I
- alpha-D-glucopyranose 1-phosphate + H+ + UTP <-> UDP-alpha-D-glucose + diphosphate in the system. UTP-glucose-1-phosphate uridylyltransferase;UTP--glucose-1-phosphate uridylyltransferase;UDP-glucose pyrophosphorylase;UTPmdashglucose-1-phosphate uridylyltransferase;UTP:glucose-1-phosphate uridylyltransferase;UDP-galactose/glucose pyrophosphorylase;UDP-D-glucose pyrophosphorylase (EC 2.7.7.64, 2.7.7.9), encoded by AGI88504.1. PMID 16829585.
- alpha-D-glucopyranose 1-phosphate <-> D-glucose-6-phosphate in the system. phosphoglucomutase;alpha-phosphoglucomutase (EC 5.4.2.2), encoded by AGI90346.1 or AGI91888.1.

superpathway of glycolysis and the Entner-Doudoroff pathway
- D-glucose-6-phosphate + NADP+ -> 6-phospho D-glucono-1,5-lactone + NADPH + H+ in the system. glucose-6-phosphate dehydrogenase;glucose-6-phosphate 1-dehydrogenase;NADP+-dependent glucose-6-phosphate dehydrogenase (EC 1.1.1.49), encoded by AGI86546.1 or AGI91248.1.

formaldehyde oxidation I
- D-glucose-6-phosphate + NADP+ -> 6-phospho D-glucono-1,5-lactone + NADPH + H+ in the system. glucose-6-phosphate dehydrogenase;glucose-6-phosphate 1-dehydrogenase;NADP+-dependent glucose-6-phosphate dehydrogenase (EC 1.1.1.49), encoded by AGI86546.1 or AGI91248.1.
- D-glucose-6-phosphate <-> beta-D-fructofuranose 6-phosphate in the system. phosphohexose isomerase;phosphoglucose isomerase;glucose-6-phosphate isomerase;Glucose-6-phosphate isomerase;glucose 6-phosphate isomerase (EC 5.3.1.9), encoded by AGI91245.1.

pentose phosphate pathway (oxidative branch) I
- D-glucose-6-phosphate + NADP+ -> 6-phospho D-glucono-1,5-lactone + NADPH + H+ in the system. glucose-6-phosphate dehydrogenase;glucose-6-phosphate 1-dehydrogenase;NADP+-dependent glucose-6-phosphate dehydrogenase (EC 1.1.1.49), encoded by AGI86546.1 or AGI91248.1.
- D-gluconate 6-phosphate + NADP+ -> CO2 + NADPH + D-ribulose 5-phosphate in the system. 6-phosphogluconate dehydrogenase, decarboxylating;6-phosphogluconate dehydrogenase (decarboxylating) (EC 1.1.1.44), encoded by AGI89354.1 or AGI91943.1.

D-glucarate degradation I
- NADH-P-OR-NOP + H+ + tartronate semialdehyde -> (R)-glycerate + NAD(P)+ in the system. tartronate semialdehyde reductase (EC 1.1.1.60), encoded by AGI87041.1.
- ATP + (R)-glycerate -> 2-phospho-D-glycerate + ADP + H+ in the system. glycerate 2-kinase (EC 2.7.1.165), encoded by AGI86865.1 or AGI91057.1.

2-O-alpha-mannosyl-D-glycerate degradation
- ATP + (R)-glycerate -> 2-phospho-D-glycerate + ADP + H+ in the system. glycerate 2-kinase (EC 2.7.1.165), encoded by AGI86865.1 or AGI91057.1.

D-galactarate degradation I
- NADH-P-OR-NOP + H+ + tartronate semialdehyde -> (R)-glycerate + NAD(P)+ in the system. tartronate semialdehyde reductase (EC 1.1.1.60), encoded by AGI87041.1.
- ATP + (R)-glycerate -> 2-phospho-D-glycerate + ADP + H+ in the system. glycerate 2-kinase (EC 2.7.1.165), encoded by AGI86865.1 or AGI91057.1.

ribose phosphorylation
- beta-D-ribopyranose <-> beta-D-ribofuranose in the system. D-ribose pyranase (EC 5.4.99.62), encoded by AGI86773.1.
- ATP + D-Ribose -> ADP + ribose-5-phosphate + H+ in the system. ribokinase (EC 2.7.1.15), encoded by AGI86774.1 or AGI91169.1.

GDP-L-fucose biosynthesis I (from GDP-D-mannose)
- GDP-alpha-D-mannose -> GDP-4-dehydro-alpha-D-rhamnose + H2O in the system. GDP-D-mannose 4,6-dehydratase;GDP-mannose 4,6-dehydratase;GDP-alpha-D-mannose 4,6-dehydratase;GDP-D-mannose dehydratase (EC 4.2.1.47), encoded by AGI92156.1.

GDP-D-perosamine biosynthesis
- GDP-alpha-D-mannose -> GDP-4-dehydro-alpha-D-rhamnose + H2O in the system. GDP-D-mannose 4,6-dehydratase;GDP-mannose 4,6-dehydratase;GDP-alpha-D-mannose 4,6-dehydratase;GDP-D-mannose dehydratase (EC 4.2.1.47), encoded by AGI92156.1.

GDP-L-colitose biosynthesis
- GDP-alpha-D-mannose -> GDP-4-dehydro-alpha-D-rhamnose + H2O in the system. GDP-D-mannose 4,6-dehydratase;GDP-mannose 4,6-dehydratase;GDP-alpha-D-mannose 4,6-dehydratase;GDP-D-mannose dehydratase (EC 4.2.1.47), encoded by AGI92156.1.

GDP-D-rhamnose biosynthesis
- GDP-alpha-D-mannose -> GDP-4-dehydro-alpha-D-rhamnose + H2O in the system. GDP-D-mannose 4,6-dehydratase;GDP-mannose 4,6-dehydratase;GDP-alpha-D-mannose 4,6-dehydratase;GDP-D-mannose dehydratase (EC 4.2.1.47), encoded by AGI92156.1.

GDP-6-deoxy-D-talose biosynthesis
- GDP-alpha-D-mannose -> GDP-4-dehydro-alpha-D-rhamnose + H2O in the system. GDP-D-mannose 4,6-dehydratase;GDP-mannose 4,6-dehydratase;GDP-alpha-D-mannose 4,6-dehydratase;GDP-D-mannose dehydratase (EC 4.2.1.47), encoded by AGI92156.1.

polymyxin A biosynthesis
- 10 ATP + 6-methyloctanoyl-CoA + 6 L-2,4-diaminobutanoate + L-leucine + 3 L-threonine -> 10 AMP + CoA + polymyxin A + 10 diphosphate + 11 H+ in the system. polymyxin A synthetase, encoded by AGI89790.1.

anhydromuropeptides recycling II
- L-alanyl-gamma-D-glutamyl-meso-2,6-diaminopimeloyl-D-alanine + H2O -> D-alanine + L-alanyl-gamma-D-glutamyl-meso-diaminopimelate in the system. peptidoglycan LD-carboxypeptidase;muramoyltetrapeptide carboxypeptidase;L,D-carboxypeptidase (EC 3.4.17.13), encoded by AGI86842.1.
- N-acetyl-beta-D-glucosamine-1,6-anhydro-N-acetyl-beta-D-muramate + H2O -> 1,6-anhydro-N-acetyl-beta-muramate + N-acetyl-beta-D-glucosamine in the system. beta-N-acetylhexosaminidase;glcNAc-1,6-anhMurNAcaminidase (EC 3.2.1.52), encoded by AGI87958.1 or AGI90561.1.

muropeptide degradation
- L-alanyl-gamma-D-glutamyl-meso-2,6-diaminopimeloyl-D-alanine + H2O -> D-alanine + L-alanyl-gamma-D-glutamyl-meso-diaminopimelate in the system. peptidoglycan LD-carboxypeptidase;muramoyltetrapeptide carboxypeptidase;L,D-carboxypeptidase (EC 3.4.17.13), encoded by AGI86842.1.

tetrahydrofolate salvage from 5,10-methenyltetrahydrofolate
- 5-10-METHENYL-THF-GLU-N + H2O <-> FORMYL-THF-GLU-N + H+ in the system. methenyl tetrahydrofolate cyclohydrolase;methenyltetrahydrofolate cyclohydrolase;5,10-methenyltetrahydrofolate 5-hydrolase (decyclizing);5,10-methenyl-tetrahydropteroyl-[gamma-Glu] 5-hydrolase (decyclizing) (EC 3.5.4.9), encoded by AGI90207.1 or AGI91573.1.
- N1-(5-phospho-beta-D-ribosyl)glycinamide + FORMYL-THF-GLU-N <-> N2-formyl-N1-(5-phospho-beta-D-ribosyl)glycinamide + H+ + H4PteGlun in the system. phosphoribosylglycinamide formyltransferase (EC 2.1.2.2), encoded by AGI89209.1 or AGI90204.1.

cyanate degradation
- hydrogencarbonate + H+ <-> CO2 + H2O in the system. carbonic anhydrase;carbonate dehydratase;beta-carbonic anhydrase (EC 4.2.1.1), encoded by AGI88880.1. PMID 2433278.

CO2 fixation into oxaloacetate (anaplerotic)
- hydrogencarbonate + H+ <-> CO2 + H2O in the system. carbonic anhydrase;carbonate dehydratase;beta-carbonic anhydrase (EC 4.2.1.1), encoded by AGI88880.1. PMID 2433278.
- hydrogencarbonate + phosphoenolpyruvate -> oxaloacetate + phosphate in the system. phosphoenolpyruvate carboxylase (EC 4.1.1.31), encoded by AGI88445.1.

protein O-[N-acetyl]-glucosylation
- N-acetyl-D-glucosaminyl-polypeptide + H2O -> N-acetyl-alpha-D-glucosamine + Glycoprotein-L-serine-or-L-threonine in the system. [protein]-3-O-(N-acetyl-D-glucosaminyl)-L-serine/L-threonine O-N-acetyl-alpha-D-glucosaminase (EC 3.2.1.169), encoded by AGI88465.1 or AGI90623.1.

nucleoside and nucleotide degradation (archaea)
- guanosine + phosphate <-> guanine + alpha-D-ribose-1-phosphate in the system. guanosine phosphorylase (EC 2.4.2.15, 2.4.2.1), encoded by AGI90347.1.
- phosphate + uridine <-> alpha-D-ribose-1-phosphate + uracil in the system. uridine phosphorylase (EC 2.4.2.2, 2.4.2.3), encoded by AGI90314.1.

guanosine nucleotides degradation III
- guanosine + phosphate <-> guanine + alpha-D-ribose-1-phosphate in the system. guanosine phosphorylase (EC 2.4.2.15, 2.4.2.1), encoded by AGI90347.1.

D-galactose detoxification
- alpha-D-galactopyranose + ATP <-> ADP + alpha-D-galactose 1-phosphate + H+ in the system. galactokinase (EC 2.7.1.6), encoded by AGI88452.1.
- alpha-D-galactose 1-phosphate + H+ + UTP <-> UDP-alpha-D-galactose + diphosphate in the system. UDP-galactose pyrophosphorylase;UDP-D-galactose pyrophosphorylase;UDP-galactose/glucose pyrophosphorylase;galactose-1-phosphate uridylyltransferase (EC 2.7.7.64, 2.7.7.10), encoded by AGI88454.1.

4-aminobutanoate degradation II
- 2-oxoglutarate + 4-aminobutanoate <-> L-glutamate + succinate semialdehyde in the system. 4-aminobutyrate transaminase;gamma-aminobutyrate transaminase;4-aminobutyrate aminotransferase (EC 2.6.1.19), encoded by AGI87563.1.
- NADP+ + succinate semialdehyde + H2O -> NADPH + 2 H+ + succinate in the system. NADP+-dependent succinate-semialdehyde dehydrogenase;succinate semialdehyde dehydrogenase;succinate-semialdehyde dehydrogenase (NADP+) (EC 1.2.1.79), encoded by AGI86710.1 or AGI87874.1 or AGI90985.1.

4-aminobutanoate degradation V
- 2-oxoglutarate + 4-aminobutanoate <-> L-glutamate + succinate semialdehyde in the system. 4-aminobutyrate transaminase;gamma-aminobutyrate transaminase;4-aminobutyrate aminotransferase (EC 2.6.1.19), encoded by AGI87563.1.
- butanoyl-CoA + ETF-Oxidized + H+ <-> crotonyl-CoA + ETF-Reduced in the system. butyryl-CoA dehydrogenase;butanoyl-CoA dehydrogenase (EC 1.3.8.1), encoded by AGI86626.1 or AGI86980.1 or AGI88329.1. PMID 13130521, 13319294, 13130522, 7601336.

4-aminobutanoate degradation III
- 2-oxoglutarate + 4-aminobutanoate <-> L-glutamate + succinate semialdehyde in the system. 4-aminobutyrate transaminase;gamma-aminobutyrate transaminase;4-aminobutyrate aminotransferase (EC 2.6.1.19), encoded by AGI87563.1.

4-aminobutanoate degradation I
- 2-oxoglutarate + 4-aminobutanoate <-> L-glutamate + succinate semialdehyde in the system. 4-aminobutyrate transaminase;gamma-aminobutyrate transaminase;4-aminobutyrate aminotransferase (EC 2.6.1.19), encoded by AGI87563.1.
- NAD+ + succinate semialdehyde + H2O -> NADH + 2 H+ + succinate in the system. succinate semialdehyde dehydrogenase, NAD+-dependent;succinate-semialdehyde dehydrogenase (NAD+) (EC 1.2.1.24), encoded by AGI90152.1.

fucose degradation
- L-fuculose 1-phosphate -> glycerone phosphate + (S)-lactaldehyde in the system. L-fuculose-phosphate aldolase;L-fuculose-1-phosphate aldolase (EC 4.1.2.17), encoded by AGI91297.1.

L-serine biosynthesis I
- 3-phospho-L-serine + H2O -> phosphate + L-serine in the system. 3-phospho-L-serine phosphatase;3-phosphoserine phosphatase;L-3-phosphoserine phosphatase (EC 3.1.3.3), encoded by AGI91336.1.
- 3-phospho-D-glycerate + NAD+ <-> 3-phosphooxypyruvate + NADH + H+ in the system. D-3-phosphoglycerate dehydrogenase (EC 1.1.1.95), encoded by AGI87707.1.

stellatic acid biosynthesis
- isopentenyl diphosphate + geranyl diphosphate -> (2E,6E)-farnesyl diphosphate + diphosphate in the system. farnesyl diphosphate synthase;omega,E,E-farnesyl diphosphate synthase;farnesyl pyrophosphate synthase (EC 2.5.1.10), encoded by AGI86672.1 or AGI87940.1 or AGI92150.1.
- isopentenyl diphosphate + geranylgeranyl diphosphate -> geranylfarnesyl diphosphate + diphosphate in the system. geranylfarnesyl diphosphate synthase;geranylgeranyl diphosphate prenyltransferase (EC 2.5.1.81), encoded by AGI91989.1.

methyl phomopsenoate biosynthesis
- isopentenyl diphosphate + geranyl diphosphate -> (2E,6E)-farnesyl diphosphate + diphosphate in the system. farnesyl diphosphate synthase;omega,E,E-farnesyl diphosphate synthase;farnesyl pyrophosphate synthase (EC 2.5.1.10), encoded by AGI86672.1 or AGI87940.1 or AGI92150.1.

trans, trans-farnesyl diphosphate biosynthesis
- isopentenyl diphosphate + geranyl diphosphate -> (2E,6E)-farnesyl diphosphate + diphosphate in the system. farnesyl diphosphate synthase;omega,E,E-farnesyl diphosphate synthase;farnesyl pyrophosphate synthase (EC 2.5.1.10), encoded by AGI86672.1 or AGI87940.1 or AGI92150.1.

all-trans-farnesol biosynthesis
- isopentenyl diphosphate + geranyl diphosphate -> (2E,6E)-farnesyl diphosphate + diphosphate in the system. farnesyl diphosphate synthase;omega,E,E-farnesyl diphosphate synthase;farnesyl pyrophosphate synthase (EC 2.5.1.10), encoded by AGI86672.1 or AGI87940.1 or AGI92150.1.

bisabolene biosynthesis (engineered)
- isopentenyl diphosphate + geranyl diphosphate -> (2E,6E)-farnesyl diphosphate + diphosphate in the system. farnesyl diphosphate synthase;omega,E,E-farnesyl diphosphate synthase;farnesyl pyrophosphate synthase (EC 2.5.1.10), encoded by AGI86672.1 or AGI87940.1 or AGI92150.1.

FR-900098 and FR-33289 antibiotics biosynthesis
- acetyl-CoA + CMP-5'-N-hydroxy-3-(aminopropyl)phosphonate -> CoA + CMP-5'-3-(N-acetyl-N-hydroxy)aminopropylphosphonate in the system. CMP-5'-N-hydroxy-3-aminopropylphosphonate N-acetyltransferase, encoded by AGI91197.1. PMID 20142041.

carbon tetrachloride degradation II
- formate + NADP+ <-> CO2 + NADPH in the system. NADP-dependent formate dehydrogenase (EC 1.17.1.10), encoded by AGI89975.1.

methylglyoxal degradation III
- methylglyoxal + NADPH + H+ -> acetol + NADP+ in the system. methylglyoxal reductase, encoded by AGI87321.1 or AGI90448.1 or AGI90787.1.

tetramethylpyrazine degradation
- (Z)-N,N'-(but-2-ene-2,3-diyl)diacetamide + H2O -> acetamide + N-(3-oxobutan-2-yl)acetamide in the system. (Z)-N,N'-(but-2-ene-2,3-diyl)diacetamide hydrolase, encoded by AGI87263.1.

flavin biosynthesis IV (mammalian)
- ATP + riboflavin -> ADP + FMN + H+ in the system. riboflavin kinase (EC 2.7.1.26), encoded by AGI87535.1 or AGI91488.1.
- ATP + FMN + H+ -> FAD + diphosphate in the system. FAD synthetase;FMN adenylyltransferase (EC 2.7.7.2), encoded by AGI87535.1 or AGI91488.1.

methanol oxidation to carbon dioxide
- an oxidized electron carrier + formate + H+ -> CO2 + A(H2) in the system. formate dehydrogenase (EC 1.17.99.7), encoded by AGI86525.1 or AGI86530.1 or AGI86612.1 or AGI91199.1.
- methanol + NAD+ <-> formaldehyde + NADH + H+ in the system. methanol dehydrogenase;formaldehyde reductase (EC 1.1.1.244), encoded by AGI91569.1.

tRNA-uridine 2-thiolation (thermophilic bacteria)
- L-cysteine + -Cys- -> L-alanine + C15812 in the system. cysteine desulfurase;L-cysteine:[protein cysteine] sulfurtransferase, encoded by AGI87736.1 or AGI91045.1.
- C15812 (L-Cysteine-Desulfurase-persulfide) + -Cys- (TtuD-L-cysteine) -> -Cys- (Cysteine-Desulfurase-L-cysteine) + C15812 (TtuD-S-sulfanyl-L-cysteine) in the system. IscS:TtuD sulfurtransferase, encoded by AGI89671.1.

tRNA-uridine 2-thiolation (bacteria)
- L-cysteine + -Cys- -> L-alanine + C15812 in the system. cysteine desulfurase;L-cysteine:[protein cysteine] sulfurtransferase, encoded by AGI87736.1 or AGI91045.1.
- ATP + A(H2) + TusE-S-sulfanylcysteine + a tRNA uridine34 -> AMP + an oxidized electron carrier + diphosphate + H+ + TusE-L-cysteine + a 2-thiouridine in tRNA in the system. tRNA-specific 2-thiouridylase (EC 2.8.1.13), encoded by AGI87734.1.

tRNA-uridine 2-thiolation (yeast mitochondria)
- L-cysteine + -Cys- -> L-alanine + C15812 in the system. cysteine desulfurase;L-cysteine:[protein cysteine] sulfurtransferase, encoded by AGI87736.1 or AGI91045.1.

tRNA-uridine 2-thiolation (mammalian mitochondria)
- L-cysteine + -Cys- -> L-alanine + C15812 in the system. cysteine desulfurase;L-cysteine:[protein cysteine] sulfurtransferase, encoded by AGI87736.1 or AGI91045.1.

tRNA-uridine 2-thiolation (cytoplasmic)
- L-cysteine + -Cys- -> L-alanine + C15812 in the system. cysteine desulfurase;L-cysteine:[protein cysteine] sulfurtransferase, encoded by AGI87736.1 or AGI91045.1.

L-alanine biosynthesis III
- L-cysteine + -Cys- -> L-alanine + C15812 in the system. cysteine desulfurase;L-cysteine:[protein cysteine] sulfurtransferase, encoded by AGI87736.1 or AGI91045.1.

unsaturated, even numbered fatty acid beta-oxidation
- trans-2,3-dehydroacyl-CoA + H2O -> (3S)-3-hydroxyacyl-CoA in the system. enoyl-CoA hydratase;(3S)-3-hydroxyacyl-CoA hydro-lyase;2-enoyl-CoA hydratase;Enoyl-CoA hydratase, mitochondrial (EC 4.2.1.17), encoded by AGI86703.1 or AGI87166.1.
- D-3-HYDROXYACYL-COA <-> (3S)-3-hydroxyacyl-CoA in the system. 3-hydroxyacyl-CoA epimerase;3-hydroxybutyryl-CoA epimerase (EC 5.1.2.3), encoded by AGI86703.1 or AGI87166.1.

taurine degradation IV
- 2-oxoglutarate + oxygen + taurine -> CO2 + 2-aminoacetaldehyde + H+ + sulfite + succinate in the system. alpha-ketoglutarate-dependent taurine dioxygenase (EC 1.14.11.17), encoded by AGI91890.1.

fatty acid beta-oxidation III (unsaturated, odd number)
- CIS-DELTA3-ENOYL-COA <-> trans-2,3-dehydroacyl-CoA in the system. dodecenoyl-CoA D-isomerase;enoyl-CoA isomerase;d3,d2-Enoyl-CoA Isomerase;Delta3-cis-Delta2-trans-enoyl-CoA isomerase;3,2-trans-enoyl-CoA isomerase;Delta3,Delta2-enoyl-CoA isomerase;enoyl-CoA (cis)-(trans) isomerase (EC 5.3.3.8), encoded by AGI86703.1 or AGI87166.1.

pyridoxal 5'-phosphate biosynthesis I
- D-glyceraldehyde 3-phosphate + H+ + pyruvate -> CO2 + 1-deoxy-D-xylulose 5-phosphate in the system. 1-deoxy-D-xylulose-5-phosphate synthase;1-deoxy-D-xylulose 5-phosphate synthase;1-deoxyxylulose-5-phosphate synthase (EC 2.2.1.7), encoded by AGI87171.1.
- oxygen + pyridoxine 5'-phosphate -> hydrogen peroxide + pyridoxal 5'-phosphate in the system. pyridoxine 5'-phosphate oxidase II;pyridoxine-5'-phosphate oxidase (EC 1.4.3.5), encoded by AGI88639.1.

dTDP-D-ravidosamine and dTDP-4-acetyl-D-ravidosamine biosynthesis
- alpha-D-glucopyranose 1-phosphate + H+ + dTTP -> dTDP-alpha-D-glucose + diphosphate in the system. glucose-1-phosphate thymidylyltransferase;dTDP-glucose pyrophosphorylase (EC 2.7.7.24), encoded by AGI86995.1.
- dTDP-alpha-D-glucose -> dTDP-4-dehydro-6-deoxy-alpha-D-glucopyranose + H2O in the system. dTDP-glucose 4,6-dehydratase;dTDP-D-glucose 4,6-dehydratase;dTDP-glucose-4,6-dehydratase (EC 4.2.1.46), encoded by AGI86996.1.

dTDP-beta-L-digitoxose biosynthesis
- alpha-D-glucopyranose 1-phosphate + H+ + dTTP -> dTDP-alpha-D-glucose + diphosphate in the system. glucose-1-phosphate thymidylyltransferase;dTDP-glucose pyrophosphorylase (EC 2.7.7.24), encoded by AGI86995.1.
- dTDP-alpha-D-glucose -> dTDP-4-dehydro-6-deoxy-alpha-D-glucopyranose + H2O in the system. dTDP-glucose 4,6-dehydratase;dTDP-D-glucose 4,6-dehydratase;dTDP-glucose-4,6-dehydratase (EC 4.2.1.46), encoded by AGI86996.1.

dTDP-D-forosamine biosynthesis
- alpha-D-glucopyranose 1-phosphate + H+ + dTTP -> dTDP-alpha-D-glucose + diphosphate in the system. glucose-1-phosphate thymidylyltransferase;dTDP-glucose pyrophosphorylase (EC 2.7.7.24), encoded by AGI86995.1.
- dTDP-alpha-D-glucose -> dTDP-4-dehydro-6-deoxy-alpha-D-glucopyranose + H2O in the system. dTDP-glucose 4,6-dehydratase;dTDP-D-glucose 4,6-dehydratase;dTDP-glucose-4,6-dehydratase (EC 4.2.1.46), encoded by AGI86996.1.

dTDP-L-olivose biosynthesis
- alpha-D-glucopyranose 1-phosphate + H+ + dTTP -> dTDP-alpha-D-glucose + diphosphate in the system. glucose-1-phosphate thymidylyltransferase;dTDP-glucose pyrophosphorylase (EC 2.7.7.24), encoded by AGI86995.1.
- dTDP-alpha-D-glucose -> dTDP-4-dehydro-6-deoxy-alpha-D-glucopyranose + H2O in the system. dTDP-glucose 4,6-dehydratase;dTDP-D-glucose 4,6-dehydratase;dTDP-glucose-4,6-dehydratase (EC 4.2.1.46), encoded by AGI86996.1.

dTDP-L-megosamine biosynthesis
- alpha-D-glucopyranose 1-phosphate + H+ + dTTP -> dTDP-alpha-D-glucose + diphosphate in the system. glucose-1-phosphate thymidylyltransferase;dTDP-glucose pyrophosphorylase (EC 2.7.7.24), encoded by AGI86995.1.
- dTDP-alpha-D-glucose -> dTDP-4-dehydro-6-deoxy-alpha-D-glucopyranose + H2O in the system. dTDP-glucose 4,6-dehydratase;dTDP-D-glucose 4,6-dehydratase;dTDP-glucose-4,6-dehydratase (EC 4.2.1.46), encoded by AGI86996.1.

dTDP-N-acetylthomosamine biosynthesis
- alpha-D-glucopyranose 1-phosphate + H+ + dTTP -> dTDP-alpha-D-glucose + diphosphate in the system. glucose-1-phosphate thymidylyltransferase;dTDP-glucose pyrophosphorylase (EC 2.7.7.24), encoded by AGI86995.1.
- dTDP-alpha-D-glucose -> dTDP-4-dehydro-6-deoxy-alpha-D-glucopyranose + H2O in the system. dTDP-glucose 4,6-dehydratase;dTDP-D-glucose 4,6-dehydratase;dTDP-glucose-4,6-dehydratase (EC 4.2.1.46), encoded by AGI86996.1.

dTDP-L-rhamnose biosynthesis
- alpha-D-glucopyranose 1-phosphate + H+ + dTTP -> dTDP-alpha-D-glucose + diphosphate in the system. glucose-1-phosphate thymidylyltransferase;dTDP-glucose pyrophosphorylase (EC 2.7.7.24), encoded by AGI86995.1.
- dTDP-alpha-D-glucose -> dTDP-4-dehydro-6-deoxy-alpha-D-glucopyranose + H2O in the system. dTDP-glucose 4,6-dehydratase;dTDP-D-glucose 4,6-dehydratase;dTDP-glucose-4,6-dehydratase (EC 4.2.1.46), encoded by AGI86996.1.

dTDP-D-desosamine biosynthesis
- alpha-D-glucopyranose 1-phosphate + H+ + dTTP -> dTDP-alpha-D-glucose + diphosphate in the system. glucose-1-phosphate thymidylyltransferase;dTDP-glucose pyrophosphorylase (EC 2.7.7.24), encoded by AGI86995.1.
- dTDP-alpha-D-glucose -> dTDP-4-dehydro-6-deoxy-alpha-D-glucopyranose + H2O in the system. dTDP-glucose 4,6-dehydratase;dTDP-D-glucose 4,6-dehydratase;dTDP-glucose-4,6-dehydratase (EC 4.2.1.46), encoded by AGI86996.1.

dTDP-6-deoxy-alpha-D-allose biosynthesis
- alpha-D-glucopyranose 1-phosphate + H+ + dTTP -> dTDP-alpha-D-glucose + diphosphate in the system. glucose-1-phosphate thymidylyltransferase;dTDP-glucose pyrophosphorylase (EC 2.7.7.24), encoded by AGI86995.1.
- dTDP-alpha-D-glucose -> dTDP-4-dehydro-6-deoxy-alpha-D-glucopyranose + H2O in the system. dTDP-glucose 4,6-dehydratase;dTDP-D-glucose 4,6-dehydratase;dTDP-glucose-4,6-dehydratase (EC 4.2.1.46), encoded by AGI86996.1.

dTDP-alpha-D-mycaminose biosynthesis
- alpha-D-glucopyranose 1-phosphate + H+ + dTTP -> dTDP-alpha-D-glucose + diphosphate in the system. glucose-1-phosphate thymidylyltransferase;dTDP-glucose pyrophosphorylase (EC 2.7.7.24), encoded by AGI86995.1.
- dTDP-alpha-D-glucose -> dTDP-4-dehydro-6-deoxy-alpha-D-glucopyranose + H2O in the system. dTDP-glucose 4,6-dehydratase;dTDP-D-glucose 4,6-dehydratase;dTDP-glucose-4,6-dehydratase (EC 4.2.1.46), encoded by AGI86996.1.

dTDP-3-acetamido-3,6-dideoxy-alpha-D-glucose biosynthesis
- alpha-D-glucopyranose 1-phosphate + H+ + dTTP -> dTDP-alpha-D-glucose + diphosphate in the system. glucose-1-phosphate thymidylyltransferase;dTDP-glucose pyrophosphorylase (EC 2.7.7.24), encoded by AGI86995.1.
- dTDP-alpha-D-glucose -> dTDP-4-dehydro-6-deoxy-alpha-D-glucopyranose + H2O in the system. dTDP-glucose 4,6-dehydratase;dTDP-D-glucose 4,6-dehydratase;dTDP-glucose-4,6-dehydratase (EC 4.2.1.46), encoded by AGI86996.1.

dTDP-N-acetylviosamine biosynthesis
- alpha-D-glucopyranose 1-phosphate + H+ + dTTP -> dTDP-alpha-D-glucose + diphosphate in the system. glucose-1-phosphate thymidylyltransferase;dTDP-glucose pyrophosphorylase (EC 2.7.7.24), encoded by AGI86995.1.
- dTDP-alpha-D-glucose -> dTDP-4-dehydro-6-deoxy-alpha-D-glucopyranose + H2O in the system. dTDP-glucose 4,6-dehydratase;dTDP-D-glucose 4,6-dehydratase;dTDP-glucose-4,6-dehydratase (EC 4.2.1.46), encoded by AGI86996.1.

dTDP-D-beta-fucofuranose biosynthesis
- alpha-D-glucopyranose 1-phosphate + H+ + dTTP -> dTDP-alpha-D-glucose + diphosphate in the system. glucose-1-phosphate thymidylyltransferase;dTDP-glucose pyrophosphorylase (EC 2.7.7.24), encoded by AGI86995.1.
- dTDP-alpha-D-glucose -> dTDP-4-dehydro-6-deoxy-alpha-D-glucopyranose + H2O in the system. dTDP-glucose 4,6-dehydratase;dTDP-D-glucose 4,6-dehydratase;dTDP-glucose-4,6-dehydratase (EC 4.2.1.46), encoded by AGI86996.1.

dTDP-4-O-demethyl-beta-L-noviose biosynthesis
- alpha-D-glucopyranose 1-phosphate + H+ + dTTP -> dTDP-alpha-D-glucose + diphosphate in the system. glucose-1-phosphate thymidylyltransferase;dTDP-glucose pyrophosphorylase (EC 2.7.7.24), encoded by AGI86995.1.
- dTDP-alpha-D-glucose -> dTDP-4-dehydro-6-deoxy-alpha-D-glucopyranose + H2O in the system. dTDP-glucose 4,6-dehydratase;dTDP-D-glucose 4,6-dehydratase;dTDP-glucose-4,6-dehydratase (EC 4.2.1.46), encoded by AGI86996.1.

dTDP-3-acetamido-alpha-D-fucose biosynthesis
- alpha-D-glucopyranose 1-phosphate + H+ + dTTP -> dTDP-alpha-D-glucose + diphosphate in the system. glucose-1-phosphate thymidylyltransferase;dTDP-glucose pyrophosphorylase (EC 2.7.7.24), encoded by AGI86995.1.
- dTDP-alpha-D-glucose -> dTDP-4-dehydro-6-deoxy-alpha-D-glucopyranose + H2O in the system. dTDP-glucose 4,6-dehydratase;dTDP-D-glucose 4,6-dehydratase;dTDP-glucose-4,6-dehydratase (EC 4.2.1.46), encoded by AGI86996.1.

DIBOA-glucoside biosynthesis
- (1S,2R)-1-C-(indol-3-yl)glycerol 3-phosphate <-> D-glyceraldehyde 3-phosphate + indole in the system. Indole-3-glycerol phosphate lyase;;indoleglycerol phosphate aldolase;indole-3-glycerol phosphate lyase (EC 4.1.2.8), encoded by AGI91164.1.

adenosylcobalamin biosynthesis from adenosylcobinamide-GDP I
- 5,6-dimethylbenzimidazole + beta-nicotinate D-ribonucleotide -> alpha-ribazole 5'-phosphate + nicotinate + H+ in the system. nicotinate D-ribonucleotide:5,6-dimethylbenzimidazole phospho-D-ribosyltransferase;nicotinate-nucleotide--dimethylbenzimidazole phosphoribosyltransferase (EC 2.4.2.21), encoded by AGI91028.1.

L-alanine degradation II (to D-lactate)
- 2-oxoglutarate + L-alanine <-> L-glutamate + pyruvate in the system. alanine aminotransferase;alanine:2-oxoglutarate aminotransferase;alanine transaminase;glutamatemdashpyruvate aminotransferase;L-alanine:2-oxoglutarate aminotransferase (EC 2.6.1.2), encoded by AGI88884.1 or AGI90399.1.
- NADH + H+ + pyruvate -> (R)-lactate + NAD+ in the system. D-lactate dehydrogenase (EC 1.1.1.28), encoded by AGI91083.1.

vancomycin resistance I
- NADH + H+ + pyruvate -> (R)-lactate + NAD+ in the system. D-lactate dehydrogenase (EC 1.1.1.28), encoded by AGI91083.1.
- D-alanyl-D-alanine + H2O -> 2 D-alanine in the system. D-alanyl-D-alanine dipeptidase;D,D-dipeptidase (EC 3.4.13.22), encoded by AGI91753.1.

benzoyl-CoA degradation I (aerobic)
- (3S)-hydroxyadipyl-CoA + NAD+ <-> 3-oxoadipyl-CoA + NADH + H+ in the system. 3-hydroxyadipyl-CoA dehydrogenase (EC 1.1.1.35), encoded by AGI86625.1. PMID 20660314.
- 3-oxoadipyl-CoA + CoA -> acetyl-CoA + succinyl-CoA in the system. beta-ketoadipyl-CoA thiolase;3-oxoadipyl-CoA thiolase;beta-ketoadipyl CoA thiolase;succinyl-CoA:acetyl-CoA C-succinyltransferase (EC 2.3.1.174), encoded by AGI86704.1 or AGI87165.1 or AGI88533.1.

pyruvate fermentation to acetoin III
- acetaldehyde + H+ + pyruvate -> ACTN + CO2 in the system. pyruvate decarboxylase;acetoin synthesis, encoded by AGI87070.1. PMID 8424670.

1,4-dichlorobenzene degradation
- 1,4-dichlorobenzene + NADH + oxygen + H+ -> (1R,2S)-3,6-dichlorocyclohexa-3,5-diene-1,2-diol + NAD+ in the system. 1,4-dichlorobenzene dioxygenase, encoded by AGI92218.1.

daunorubicin biosynthesis
- aklaviketone + NADPH + H+ -> aklavinone + NADP+ in the system. aklaviketone reductase (EC 1.1.1.362), encoded by AGI91799.1.
- 9 malonyl-CoA + propanoyl-CoA + 9 H+ + Polyketide-ACP-Proteins -> 9 CO2 + 10 CoA + 3,5,7,9,11,13,15,17,19-nonaoxohenicosanoyl-[acp] in the system. aclacinomycin polyketide synthase;daunorubicin polyketide synthase, encoded by AGI86990.1.

aclacinomycin biosynthesis
- aklaviketone + NADPH + H+ -> aklavinone + NADP+ in the system. aklaviketone reductase (EC 1.1.1.362), encoded by AGI91799.1.
- 9 malonyl-CoA + propanoyl-CoA + 9 H+ + Polyketide-ACP-Proteins -> 9 CO2 + 10 CoA + 3,5,7,9,11,13,15,17,19-nonaoxohenicosanoyl-[acp] in the system. aclacinomycin polyketide synthase;daunorubicin polyketide synthase, encoded by AGI86990.1.

uracil degradation I (reductive)
- 5,6-dihydrouracil + H2O <-> 3-ureidopropanoate + H+ in the system. dihydrouracil hydrolase;dihydrouracil amidohydrolase;dihydropyrimidinase;5,6-dihydrouracil dihydropyrimidinase;dihydropyrimidase (EC 3.5.2.2), encoded by AGI86889.1.
- 3-ureidopropanoate + 2 H+ + H2O -> ammonium + beta-alanine + CO2 in the system. beta-ureidopropionase;beta-alanine synthase (EC 3.5.1.6), encoded by AGI86890.1.

CMP-N-acetylneuraminate biosynthesis I (eukaryotes)
- N-acetyl-beta-neuraminate + CTP -> CMP-N-acetyl-beta-neuraminate + diphosphate in the system. cytidine 5'-monophosphate N-acetylneuraminate synthetase (EC 2.7.7.43), encoded by AGI90296.1.
- N-acetyl-D-mannosamine 6-phosphate + phosphoenolpyruvate + H2O -> N-acetyl-beta-neuraminate 9-phosphate + phosphate in the system. N-acetylneuraminate 9-phosphate synthase (EC 2.5.1.57), encoded by AGI90297.1.

CMP-N-acetylneuraminate biosynthesis II (bacteria)
- N-acetyl-beta-neuraminate + CTP -> CMP-N-acetyl-beta-neuraminate + diphosphate in the system. cytidine 5'-monophosphate N-acetylneuraminate synthetase (EC 2.7.7.43), encoded by AGI90296.1.

guanosine deoxyribonucleotides de novo biosynthesis I
- GDP + Red-Thioredoxin -> dGDP + Ox-Thioredoxin + H2O in the system. GDP reductase (EC 1.17.4.1), encoded by AGI87966.1.
- ATP + dGDP -> ADP + dGTP in the system. dGDP kinase (EC 2.7.4.6), encoded by AGI90085.1 or AGI90661.1.

guanosine deoxyribonucleotides de novo biosynthesis II
- GDP + Red-Thioredoxin -> dGDP + Ox-Thioredoxin + H2O in the system. GDP reductase (EC 1.17.4.1), encoded by AGI87966.1.
- ATP + dGDP -> ADP + dGTP in the system. dGDP kinase (EC 2.7.4.6), encoded by AGI90085.1 or AGI90661.1.

2'-deoxy-alpha-D-ribose 1-phosphate degradation
- DEOXY-RIBOSE-5P <-> acetaldehyde + D-glyceraldehyde 3-phosphate in the system. deoxyribose-phosphate aldolase (EC 4.1.2.4), encoded by AGI90343.1.

flaviolin dimer and mompain biosynthesis
- 5 malonyl-CoA + 5 H+ -> 5 CO2 + 5 CoA + 1,3,6,8-naphthalenetetrol + H2O in the system. 1,3,6,8-tetrahydroxynaphthalene synthase (EC 2.3.1.233), encoded by AGI92112.1.

3-amino-4,7-dihydroxy-coumarin biosynthesis
- (R)-3-hydroxy-L-tyrosine-S-[NovH protein] + NADP+ -> (2Z)-2-amino-3-hydroxy-3-(4-hydroxyphenyl)prop-2-enoate-[NovH protein] + NADPH + H+ in the system. beta-hydroxy-L-tyrosine-[NovH] dehydrogenase, encoded by AGI88427.1 or AGI91798.1.

3-chlorotoluene degradation I
- 3-chlorotoluene + NADH + oxygen + H+ -> (1R,2S)-5-chloro-3-methylcyclohexa-3,5-diene-1,2-diol + NAD+ in the system. 3-chlorotoluene dioxygenase, encoded by AGI92218.1. PMID 15774876.

glucose degradation (oxidative)
- ATP + 2-keto-D-gluconate -> ADP + 2-dehydro-6-phospho-D-gluconate + H+ in the system. 2-ketogluconokinase (EC 2.7.1.13), encoded by AGI90405.1.

D-arabinose degradation I
- D-ribulose 1-phosphate -> glycerone phosphate + glycolaldehyde in the system. D-ribulose-phosphate aldolase, encoded by AGI91297.1.

biotin biosynthesis from 8-amino-7-oxononanoate I
- 8-amino-7-oxononanoate + S-Adenosyl-L-methionine <-> 7,8-diaminopelargonate + S-adenosyl-4-methylsulfanyl-2-oxobutanoate in the system. 7,8-diaminopelargonic acid synthase;7,8-diaminopelargonic acid aminotransferase (EC 2.6.1.62), encoded by AGI91865.1.
- dethiobiotin + 2 Reduced-2Fe-2S-Ferredoxins + 2 S-Adenosyl-L-methionine + S-sulfanyl-[sulfur acceptor] -> biotin + 2 5'-deoxyadenosine + 2 L-methionine + 2 Oxidized-2Fe-2S-Ferredoxins + Unsulfurated-Sulfur-Acceptors in the system. biotin synthase (EC 2.8.1.6), encoded by AGI91866.1.

adenosine deoxyribonucleotides de novo biosynthesis II
- ADP + Red-Thioredoxin -> dADP + Ox-Thioredoxin + H2O in the system. ADP reductase (EC 1.17.4.1), encoded by AGI87966.1.
- ATP + dADP -> ADP + dATP in the system. dADP kinase (EC 2.7.4.6), encoded by AGI90661.1.

adenosine deoxyribonucleotides de novo biosynthesis
- ADP + Red-Thioredoxin -> dADP + Ox-Thioredoxin + H2O in the system. ADP reductase (EC 1.17.4.1), encoded by AGI87966.1.
- ATP + dADP -> ADP + dATP in the system. dADP kinase (EC 2.7.4.6), encoded by AGI90661.1.

1,2-dichlorobenzene degradation
- NADH + 1,2-dichlorobenzene + oxygen + H+ -> (1R,2S)-3,4-dichlorocyclohexa-3,5-diene-1,2-diol + NAD+ in the system. 1,2-dichlorobenzene dioxygenase, encoded by AGI92218.1.

1,2,4-trichlorobenzene degradation
- 1,2,4-trichlorobenzene + NADH + oxygen + H+ -> (1R,2S)-3,4,6-trichlorocyclohexa-3,5-diene-1,2-diol + NAD+ in the system. 1,2,4-trichlorobenzene dioxygenase, encoded by AGI92218.1.

1,2,4,5-tetrachlorobenzene degradation
- 1,2,4,5-tetrachlorobenzene + NADH + oxygen + H+ -> (1R,2S)-1,3,4,6-tetrachlorocyclohexa-3,5-diene-1,2-diol + NAD+ in the system. 1,2,4,5-tetrachlorobenzene dioxygenase, encoded by AGI92218.1.

N6-L-threonylcarbamoyladenosine37-modified tRNA biosynthesis
- (L-threonylcarbamoyl)adenylate + 16S -rRNA adenine -> AMP + N6-L-threonylcarbamoyladenine37-tRNAs in the system. N6-L-threonylcarbamoyladenine synthase (EC 2.3.1.234), encoded by AGI89563.1 or AGI90126.1.